A KEGG organism pathway
Organism: Acinetobacter sp. LF10 (Prokaryotes > Bacteria > other Gammaproteobacteria > Acinetobacter)
Genes are placed on KEGG's reference pathway by orthology. The organism may not use every step.
Only part of this genome's gene assignments is listed here.

## Reaction sequence 1 (genes listed for only part of it)
1. 2-Oxoglutarate + Enzyme N6-(lipoyl)lysine => [Dihydrolipoyllysine-residue succinyltransferase] S-succinyldihydrolipoyllysine. Reaction R00621 then R03316 or R01700.
2. [Dihydrolipoyllysine-residue succinyltransferase] S-succinyldihydrolipoyllysine <=> Succinyl-CoA + Enzyme N6-(dihydrolipoyl)lysine. Succinyl-CoA + Enzyme N6-(dihydrolipoyl)lysine <=> CoA + [Dihydrolipoyllysine-residue succinyltransferase] S-succinyldihydrolipoyllysine (R02570, EC 2.3.1.61). Catalysed by 2-oxoglutarate dehydrogenase E2 component (dihydrolipoamide succinyltransferase): odhB (ACN19N_11345).
3. Enzyme N6-(dihydrolipoyl)lysine <=> Enzyme N6-(lipoyl)lysine. Enzyme N6-(dihydrolipoyl)lysine + NAD+ <=> Enzyme N6-(lipoyl)lysine + NADH + H+ (R07618, EC 1.8.1.4). Catalysed by dihydrolipoyl dehydrogenase: lpdA (ACN19N_11340).
4. Succinyl-CoA <=> Succinate. ATP + Succinate + CoA <=> ADP + Orthophosphate + Succinyl-CoA (R00405, EC 6.2.1.5). Catalysed by succinyl-CoA synthetase alpha subunit: sucD (ACN19N_11330); succinyl-CoA synthetase beta subunit: sucC (ACN19N_11335).
5. Succinate <=> Fumarate. Quinone + Succinate <=> Hydroquinone + Fumarate (R02164, EC 1.3.5.1). Catalysed by succinate dehydrogenase flavoprotein subunit: sdhA (ACN19N_11360); succinate dehydrogenase membrane anchor subunit: sdhD (ACN19N_11365).
6. Fumarate <=> (S)-Malate. (S)-Malate <=> Fumarate + H2O (R01082, EC 4.2.1.2). Catalysed by fumarate hydratase, class II: fumC (ACN19N_08545).
7. (S)-Malate => Oxaloacetate. Reaction R00342 or R00361.

## Further reactions
  Acetyl-CoA + Oxaloacetate <=> Citrate. Citrate + CoA <=> Acetyl-CoA + H2O + Oxaloacetate (R00351, EC 2.3.3.1, 2.3.3.5). Catalysed by citrate synthase: gltA (ACN19N_11375); 2-methylcitrate synthase: prpC (ACN19N_15175).
  Pyruvate + Thiamin diphosphate => 2-(alpha-Hydroxyethyl)thiamine diphosphate. Pyruvate + Thiamin diphosphate <=> 2-(alpha-Hydroxyethyl)thiamine diphosphate + CO2 (R00014, EC 1.2.4.1). Catalysed by pyruvate dehydrogenase E1 component: aceE (ACN19N_00705).
  2-(alpha-Hydroxyethyl)thiamine diphosphate + Enzyme N6-(lipoyl)lysine <=> [Dihydrolipoyllysine-residue acetyltransferase] S-acetyldihydrolipoyllysine + Thiamin diphosphate (R03270, EC 1.2.4.1). Catalysed by pyruvate dehydrogenase E1 component: aceE.

The pathway described above: Citrate cycle (TCA cycle) - Acinetobacter sp. LF10
KEGG pathway aclf00020
Class: Metabolism > Carbohydrate metabolism

The citrate cycle (TCA cycle, Krebs cycle) is an important aerobic pathway for the final steps of the oxidation of carbohydrates and fatty acids. The cycle starts with acetyl-CoA, the activated form of acetate, derived from glycolysis and pyruvate oxidation for carbohydrates and from beta oxidation of fatty acids. The two-carbon acetyl group in acetyl-CoA is transferred to the four-carbon compound of oxaloacetate to form the six-carbon compound of citrate. In a series of reactions two carbons in citrate are oxidized to CO2 and the reaction pathway supplies NADH for use in the oxidative phosphorylation and other metabolic processes. The pathway also supplies important precursor metabolites including 2-oxoglutarate. At the end of the cycle the remaining four-carbon part is transformed back to oxaloacetate. According to the genome sequence data, many organisms seem to lack genes for the full cycle, but contain genes for specific segments.

## Modules complete in this genome
  Citrate cycle, first carbon oxidation, oxaloacetate => 2-oxoglutarate (M00010)
  Citrate cycle, second carbon oxidation, 2-oxoglutarate => oxaloacetate (M00011)
  Gluconeogenesis, oxaloacetate => fructose-6P (M00003)
  Methylcitrate cycle (M00982)
